Naphthalene degradation in Nocardia farcinica (strain IFM 10152)
Subsystem of Path2Models BMID000000141699, a genome-scale metabolic model of Nocardia farcinica (strain IFM 10152). It holds 7 reactions and 12 genes.
The model assigns no subsystems; reactions are grouped by the KEGG pathway of their KEGG reaction, so a group may be only a fragment of its pathway. Arrows are two-way because the pipeline did not curate directions.

- H2O + 2-Naphthoyl-CoA <-> 2 H(+) + CoA + 2-naphthoate in the intracellular. R07881 (EC 2.8.3.-), encoded by NFA_RS02585 [nfa5080] or NFA_RS02590 [nfa5090].
- H2O + NADP(+) + 2,5-dihydroxybenzoate <-> H(+) + salicylate + dioxygen + NADPH in the intracellular. salicylate,NADPH:oxygen oxidoreductase (5-hydroxylating) (EC 1.14.13.-), encoded by NFA_RS09225 [nfa18290] or NFA_RS09850 [nfa19560].
- H2O + (1-naphthyl)methanol + NAD(+) <-> H(+) + NADH(2-) + dioxygen + 1-methylnaphthalene in the intracellular. R06916 (EC 1.14.13.-), encoded by NFA_RS09225 [nfa18290] or NFA_RS09850 [nfa19560].
- H(+) + NADH(2-) + 1-naphthaldehyde <-> (1-naphthyl)methanol + NAD(+) in the intracellular. 1-hydroxymethylnaphthalene:NAD+ oxidoreductase (EC 1.1.1.1), encoded by NFA_RS06465 [nfa12770] or NFA_RS08095 [nfa16040] or NFA_RS10545 [nfa20970] or NFA_RS11380 [nfa22650] or NFA_RS14440 [nfa28910] or NFA_RS17520 [nfa35090] or NFA_RS17780 [nfa35620] or NFA_RS19390 [nfa38820].
- H2O + (2-naphthyl)methanol + NAD(+) <-> H(+) + NADH(2-) + dioxygen + 2-methylnaphthalene in the intracellular. R06926 (EC 1.14.13.-), encoded by NFA_RS09225 [nfa18290] or NFA_RS09850 [nfa19560].
- H(+) + NADH(2-) + 2-naphthaldehyde <-> (2-naphthyl)methanol + NAD(+) in the intracellular. (2-naphthyl)methanol:NAD+ oxidoreductase (EC 1.1.1.1, 1.1.1.90), encoded by NFA_RS06465 [nfa12770] or NFA_RS08095 [nfa16040] or NFA_RS10545 [nfa20970] or NFA_RS11380 [nfa22650] or NFA_RS14440 [nfa28910] or NFA_RS17520 [nfa35090] or NFA_RS17780 [nfa35620] or NFA_RS19390 [nfa38820].
- H2O + NAD(+) + 2,5-dihydroxybenzoate <-> H(+) + NADH(2-) + salicylate + dioxygen in the intracellular. R07709 (EC 1.14.13.-), encoded by NFA_RS09225 [nfa18290] or NFA_RS09850 [nfa19560].

Genes: NFA_RS02585, NFA_RS02590, NFA_RS09225, NFA_RS09850, NFA_RS06465, NFA_RS08095, NFA_RS10545, NFA_RS11380, NFA_RS14440, NFA_RS17520, NFA_RS17780, NFA_RS19390